AGORA2 Lactobacillus paracasei UW1: Xenobiotics metabolism
Organism: Lactobacillus paracasei UW1
27 reactions and 25 genes.
Reactions are grouped by the subsystem they have in other AGORA2 strains.

1. alcophosphamide:NAD+ oxidoreductase (APOR)
   Aldophosphamide + proton + Nicotinamide adenine dinucleotide - reduced <-> Alcophosphamide + Nicotinamide adenine dinucleotide  (cytoplasm)
   Genes: WP_003597859.1 or LCAUW1_RS09790 or LCAUW1_RS03175

2. N(alpha)-Benzyloxycarbonyl-L-leucine urethanehydrolase (BOCLUH)
   N(alpha)-Benzyloxycarbonyl-L-leucine + Water + proton <-> Hydroxymethylbenzene|Phenylcarbinol|Phenylmethanol|Benzenemethanol|alpha-Hydroxytoluene|Benzyl alcohol + Carbon dioxide + L-leucine  (cytoplasm)
   Genes: LCAUW1_RS06205

3. 2-carboxybenzaldehyde dehydrogenase (CBZALDDH)
   Water + Nicotinamide adenine dinucleotide + o-Formylbenzoic acid <-> 2 proton + Nicotinamide adenine dinucleotide - reduced + Phthalate  (cytoplasm)
   Genes: WP_003597036.1 or LCAUW1_RS12610

4. cis-3-Chloro-2-propene-1-ol:NAD+ oxidoreductase (CLPOR)
   cis-3-Chloro-2-propene-1-ol + Nicotinamide adenine dinucleotide <-> cis-3-Chloroallyl aldehyde + proton + Nicotinamide adenine dinucleotide - reduced  (cytoplasm)
   Genes: LCAUW1_RS09790 or LCAUW1_RS03175 or WP_003597859.1

5. Cyromazine hydrolase (CMZNH)
   Cyclopropylmelamine + Water + proton <-> N-Cyclopropylammeline + Ammonium  (cytoplasm)
   Genes: LCAUW1_RS06510

6. N-Cyclopropylammeline Hydrolase (CPAMLNH)
   N-Cyclopropylammeline + Water + proton <-> N-Cyclopropylammelide + Ammonium  (cytoplasm)
   Genes: LCAUW1_RS06510

7. N-Cyclopropylammelide Hydrolase (CPALDH)
   N-Cyclopropylammelide + Water + proton <-> Cyanuric acid + Cyclopropylamine  (cytoplasm)
   Genes: LCAUW1_RS06510

8. Dichloromethane chloride-lyase (chloride-hydrolysing) (DCMTHCL)
   Dichloromethane + Water <-> 2 Hydrochloric Acid + formaldehyde  (cytoplasm)
   Genes: LCAUW1_RS09215 or WP_004469355.1

9. formaldehyde:NAD+ oxidoreductase (mycothiol-formylating) (FALDOR)
   formaldehyde + Mycothiol + Nicotinamide adenine dinucleotide <-> proton + Nicotinamide adenine dinucleotide - reduced + S-Formylmycothiol  (cytoplasm)
   Genes: LCAUW1_RS12610 or WP_003597036.1

10. 5-deoxy-5-fluorocytidine aminohydrolase (DOFCAH)
   5-Deoxy-5-fluorocytidine + Water + proton <-> 5-Deoxy-5-fluorouridine + Ammonium  (cytoplasm)
   Genes: LCAUW1_RS05790

11. N-Formimino-L-aspartate hydroxylase (FASPH)
   N-Formimino-L-aspartate <-> Water + Imidazolone acetate  (cytoplasm)
   Genes: WP_004469726.1 or LCAUW1_RS02880

12. 5-fluorouridine monophosphate:diphosphate phospho-alpha-D-ribosyl-transferase (FUMNPRT)
   5-Fluorouracil + proton + 5-Phospho-alpha-D-ribose 1-diphosphate <-> 5-Fluorouridine monophosphate + Diphosphate  (cytoplasm)
   Genes: LCAUW1_RS05205 or WP_003584861.1

13. ATP:guanidinoethyyl-methyl-phosphate phosphotransferase (GEMPPT)
   ATP + Guanidinoethyl methyl phosphate <-> ADP + proton + N-Phosphoguanidinoethyl methyl phosphate  (cytoplasm)
   Genes: LCAUW1_RS01745

14. 2-hydroxybiphenyl-2-sulfinate sulfohydrolase (HBPSSH)
   Water + 2-(2-Hydroxyphenyl)benzenesulfinate <-> 2-Hydroxybiphenyl + proton + Sulfite  (cytoplasm)
   Genes: LCAUW1_RS08840 or WP_003598163.1 or LCAUW1_RS01225

15. 2-Hydroxy-cyclohexan-1-one amidohydrolase (HCHAH)
   epsilon-Caprolactam + Water <-> 6-Aminohexanoate  (cytoplasm)
   Genes: WP_004469726.1 or LCAUW1_RS02880

16. Trichloroethanol:NAD+ Oxidoreductase (HMR_7038), EC 1.1.1.1
   Chloral Hydrate + proton + Nicotinamide adenine dinucleotide - reduced -> Trichloroethanol + Water + Nicotinamide adenine dinucleotide  (cytoplasm)
   Genes: LCAUW1_RS03175 or LCAUW1_RS09790 or WP_003597859.1

17. 4-Hydroxymethylsalicylaldehyde: NAD+ Oxidoreductase (HMSALDOR)
   2-Hydroxy-4-hydroxymethyl-benzaldehyde + Water + Nicotinamide adenine dinucleotide <-> 4-Hydroxymethylsalicylate + 2 proton + Nicotinamide adenine dinucleotide - reduced  (cytoplasm)
   Genes: LCAUW1_RS12610 or WP_003597036.1

18. 1-Hydroxy-2-naphthaldehyde: NAD+ Oxidoreductase (HNALDOR)
   1-Hydroxy-2-naphthaldehyde + Water + Nicotinamide adenine dinucleotide <-> 1-Hydroxy-2-naphthoate + 2 proton + Nicotinamide adenine dinucleotide - reduced  (cytoplasm)
   Genes: LCAUW1_RS12610 or WP_003597036.1

19. 4-hydroxy-5-phenyltetrahydro-1,3-oxazin-2-one:NAD+ oxidoreductase (HPTHOOR)
   4-Hydroxy-5-phenyltetrahydro-1,3-oxazin-2-one + Nicotinamide adenine dinucleotide <-> 5-Phenyl-1,3-oxazinane-2,4-dione + proton + Nicotinamide adenine dinucleotide - reduced  (cytoplasm)
   Genes: WP_003597859.1 or LCAUW1_RS09790 or LCAUW1_RS03175

20. ATP:5-methyldeoxycytidine-5-phosphate phosphotransferase (MDOCPPT)
   ATP + Deoxy-5-methylcytidylate <-> 5-Methyldeoxycytidine diphosphate + ADP  (cytoplasm)
   Genes: WP_003565806.1

21. 3-Methylsalicylaldehyde: NAD+ Oxidoreductase (MSALDOR)
   Water + 2-Hydroxy-3-methylbenzaldehyde + Nicotinamide adenine dinucleotide <-> 3-Methylsalicylate + 2 proton + Nicotinamide adenine dinucleotide - reduced  (cytoplasm)
   Genes: WP_003597036.1 or LCAUW1_RS12610

22. 1-Naphthaldehyde: NAD+ Oxidoreductase (NPTHALDOR)
   1-Naphthaldehyde + Water + Nicotinamide adenine dinucleotide <-> alpha-Naphthoic acid + 2 proton + Nicotinamide adenine dinucleotide - reduced  (cytoplasm)
   Genes: WP_003597036.1 or LCAUW1_RS12610

23. 2-Naphthaldehyde: NAD+ Oxidoreductase (NPTHLTOR)
   2-Naphthaldehyde + Water + Nicotinamide adenine dinucleotide <-> beta-Naphthoic acid + 2 proton + Nicotinamide adenine dinucleotide - reduced  (cytoplasm)
   Genes: WP_003597036.1 or LCAUW1_RS12610

24. 2-phenyl-1,3-propanediol monocarbamate:NAD+ oxidoreductase (PPDMCOR)
   2-Phenyl-1,3-propanediol monocarbamate + Nicotinamide adenine dinucleotide <-> 3-Carbamoyl-2-phenylpropionaldehyde + proton + Nicotinamide adenine dinucleotide - reduced  (cytoplasm)
   Genes: LCAUW1_RS03175 or LCAUW1_RS09790 or WP_003597859.1

25. ATP:streptomycin 6-phosphotransferase (SMCNPT)
   ATP + Streptomycin <-> ADP + Streptomycin 6-phosphate  (cytoplasm)
   Genes: LCAUW1_RS07775

26. trans-3-Chloro-2-propene-1-ol:NAD+ oxidoreductase (TCLPOR)
   Nicotinamide adenine dinucleotide + trans-3-Chloro-2-propene-1-ol <-> proton + Nicotinamide adenine dinucleotide - reduced + trans-3-Chloroallyl aldehyde  (cytoplasm)
   Genes: LCAUW1_RS03175 or LCAUW1_RS09790 or WP_003597859.1

27. ATP:viomycin O-phosphotransferase (VMCNPT)
   ATP + Viomycin <-> ADP + proton + O-Phosphoviomycin  (cytoplasm)
   Genes: WP_003564476.1 or WP_003570166.1 or WP_003565665.1 or LCAUW1_RS06375 or WP_004469559.1

Genes: WP_003597859.1, LCAUW1_RS09790, LCAUW1_RS03175, LCAUW1_RS06205, WP_003597036.1, LCAUW1_RS12610, LCAUW1_RS06510, LCAUW1_RS09215, WP_004469355.1, LCAUW1_RS05790, WP_004469726.1, LCAUW1_RS02880, LCAUW1_RS05205, WP_003584861.1, LCAUW1_RS01745, LCAUW1_RS08840, WP_003598163.1, LCAUW1_RS01225, WP_003565806.1, LCAUW1_RS07775, WP_003564476.1, WP_003570166.1, WP_003565665.1, LCAUW1_RS06375, WP_004469559.1